A KEGG organism pathway
Organism: Opisthorchis viverrini (Southeast Asian liver fluke) (Eukaryotes > Animals > other Protostomes > Flatworms)
Projected from a reference pathway through KEGG orthologs, so not all of it need apply to this organism.
Only part of this genome's gene assignments is listed here.

[Reactions]
* Sulfate => Adenylyl sulfate. ATP + Sulfate <=> Diphosphate + Adenylyl sulfate (R00529, EC 2.7.7.4). Catalysed by 3'-phosphoadenosine 5'-phosphosulfate synthase: T265_09376.
* Adenylyl sulfate => 3'-Phosphoadenylyl sulfate. ATP + Adenylyl sulfate <=> ADP + 3'-Phosphoadenylyl sulfate (R00509, EC 2.7.1.25). Catalysed by 3'-phosphoadenosine 5'-phosphosulfate synthase: T265_09376.

Name of this pathway: Sulfur cycle - Opisthorchis viverrini (Southeast Asian liver fluke)
KEGG pathway ovi01320
Class: Pathway map
